One subsystem of Generated by homology with MetaCyc database (JunGeng/Microbiota-D3), a genome-scale metabolic model of Eshraghiella crossota DSM 2876: 5 reactions and 8 genes.

1. dihydroorotase;dihydrooratase, EC 3.5.2.3
   (S)-dihydroorotate + H2O <=> N-carbamoyl-L-aspartate + H+  (system)
   Genes: NQ527_RS09565 or pyrB

2. aspartate carbamoyltransferase;aspartate transcarbamylase, EC 2.1.3.2
   carbamoyl phosphate + L-aspartate <=> N-carbamoyl-L-aspartate + H+ + phosphate  (system)
   Genes: pyrB

3. carbamoyl phosphate synthase;carbamoyl-phosphate synthetase;carbamoyl phosphate synthetase;glutamine-dependent carbamoyl-phosphate synthase;carbamoyl-phosphate synthase (glutamine-hydrolysing), EC 6.3.5.5
   2 ATP + L-glutamine + hydrogencarbonate + H2O => 2 ADP + carbamoyl phosphate + L-glutamate + 2 H+ + phosphate  (system)
   Genes: carB or NQ527_RS09290 or pyrB

4. dihydroorotate dehydrogenase, EC 1.3.1.14
   (S)-dihydroorotate + NAD+ => NADH + orotate + H+  (system)
   Genes: NQ527_RS09550 or NQ527_RS09555 or NQ527_RS06630

5. orotate phosphoribosyltransferase, EC 2.4.2.10
   orotidine 5'-phosphate + diphosphate <=> orotate + 5-phospho-alpha-D-ribose 1-diphosphate  (system)
   Genes: pyrE

Subsystem: UMP biosynthesis III